Anaplerotic Reactions in Propionibacterium acnes KPA171202
Subsystem of EMBL GEMs Propionibacterium acnes KPA171202, a genome-scale metabolic model of Propionibacterium acnes KPA171202. It holds 3 reactions and 4 genes.
The model file names no subsystems; reactions are grouped by the subsystem or pathway that their identifiers have in BiGG, VMH, KEGG or MetaCyc, so a group may be only a fragment of its pathway.

- L-Malate + NAD+ -> CO2 + NADH + Pyruvate in the cytosol. Malic enzyme (NAD) (EC 1.1.1.39), encoded by WP_002517195.1 or WP_002521787.1.
- H2O + Diphosphate -> H+ + 2 Phosphate in the cytosol. Inorganic diphosphatase (EC 3.6.1.1), encoded by WP_002512977.1 or WP_002516725.1.
- H2O + Inorganic triphosphate -> H+ + Phosphate + Diphosphate in the cytosol. Inorganic triphosphatase (EC 3.6.1.25), encoded by WP_002516725.1.